One subsystem of recon2 (ImNotaGit/MTA), a genome-scale metabolic model of Homo sapiens: 1550 reactions and 270 genes (part 2 of 10).

reaction | equation | compartment | EC | gene rule | PMID
Resistance-Nodulation-Cell Division (RND) TCDB:2.A.60.1.5 | Bicarbonate [cytosol] + Reduced glutathione [cytosol] + leukotriene C4(2-) [extracellular space] <=> Bicarbonate [extracellular space] + Reduced glutathione [extracellular space] + leukotriene C4(2-) [cytosol] | several | - | SLC16A1 | 11076394, 11076396, 14579113
Resistance-Nodulation-Cell Division (RND) TCDB:2.A.60.1.5 | Bicarbonate [cytosol] + Reduced glutathione [cytosol] + thromboxane-b2 [extracellular space] <=> Bicarbonate [extracellular space] + Reduced glutathione [extracellular space] + thromboxane-b2 [cytosol] | several | - | SLC16A1 | 11076394, 11076396, 14579113
Organic anion transporter 5 Utilized transport | thromboxane-b2 [extracellular space] <=> thromboxane-b2 [cytosol] | several | - | - | 11023036, 12739169, 12856180, 12883891, 1554704, 18021224, 4553030, 793184, 8725559, 8781017
Resistance-Nodulation-Cell Division (RND) TCDB:2.A.60.1.5 | Bicarbonate [cytosol] + Reduced glutathione [cytosol] + leukotriene E4(1-) [extracellular space] <=> Bicarbonate [extracellular space] + Reduced glutathione [extracellular space] + leukotriene E4(1-) [cytosol] | several | - | SLC16A1 | 11076394, 11076396, 14579113
Resistance-Nodulation-Cell Division (RND) TCDB:2.A.60.1.14 | Bicarbonate [cytosol] + Reduced glutathione [cytosol] + histamium [extracellular space] <=> Bicarbonate [extracellular space] + Reduced glutathione [extracellular space] + histamium [cytosol] | several | - | - | 14579113
Resistance-Nodulation-Cell Division (RND) TCDB:2.A.60.1.14 | Bicarbonate [cytosol] + Reduced glutathione [cytosol] + Norepinephrine [extracellular space] <=> Bicarbonate [extracellular space] + Norepinephrine [cytosol] + Reduced glutathione [extracellular space] | several | - | - | 14579113
Resistance-Nodulation-Cell Division (RND) TCDB:2.A.60.1.14 | Bicarbonate [cytosol] + Reduced glutathione [cytosol] + serotonin(1+) [extracellular space] <=> Bicarbonate [extracellular space] + serotonin(1+) [cytosol] + Reduced glutathione [extracellular space] | several | - | - | 14579113
Resistance-Nodulation-Cell Division (RND) TCDB:2.A.60.1.14 | Bicarbonate [cytosol] + acetylcholine [extracellular space] + Reduced glutathione [cytosol] <=> Bicarbonate [extracellular space] + acetylcholine [cytosol] + Reduced glutathione [extracellular space] | several | - | - | 14579113
Acetylcholine secretion via secretory vesicle (ATP driven) | H2O [cytosol] + ATP [cytosol] + acetylcholine [cytosol] => ADP [cytosol] + H+ [cytosol] + phosphate [cytosol] + acetylcholine [extracellular space] | several | - | SLC18A3 | 12827358, 15383652
Major Facilitator(MFS) TCDB:2.A.1.19.1 | acetylcholine [extracellular space] <=> acetylcholine [cytosol] | several | - | - | 12883891
Resistance-Nodulation-Cell Division (RND) TCDB:2.A.60.1.14 | Bicarbonate [extracellular space] + acetylcholine [cytosol] + glutathionyl-leuc4 [extracellular space] => Bicarbonate [cytosol] + acetylcholine [extracellular space] + glutathionyl-leuc4 [cytosol] | several | - | - | 14579113 Closed in the default model.
Resistance-Nodulation-Cell Division (RND) TCDB:2.A.60.1.14 | Bicarbonate [cytosol] + taurocholate [extracellular space] + glutathionyl-leuc4 [cytosol] => Bicarbonate [extracellular space] + taurocholate [cytosol] + glutathionyl-leuc4 [extracellular space] | several | - | SLC7A9 | 11076394, 11076396, 14579113 Closed in the default model.
Resistance-Nodulation-Cell Division (RND) TCDB:2.A.60.1.14 | Bicarbonate [extracellular space] + dopaminium(1+) [cytosol] + glutathionyl-leuc4 [extracellular space] => Bicarbonate [cytosol] + dopaminium(1+) [extracellular space] + glutathionyl-leuc4 [cytosol] | several | - | - | 14579113 Closed in the default model.
Resistance-Nodulation-Cell Division (RND) TCDB:2.A.60.1.14 | Bicarbonate [cytosol] + taurochenodeoxycholate [extracellular space] + glutathionyl-leuc4 [cytosol] => Bicarbonate [extracellular space] + taurochenodeoxycholate [cytosol] + glutathionyl-leuc4 [extracellular space] | several | - | SLC11A2 | 11076394, 11076396, 14579113 Closed in the default model.
estradiol glucuronide transport via bicarbonate countertransport | Bicarbonate [cytosol] + 17beta-estradiol 3-glucosiduronic acid [extracellular space] <=> Bicarbonate [extracellular space] + 17beta-estradiol 3-glucosiduronic acid [cytosol] | several | - | (SLCO1B3) or (SLCO4A1) or (SLCO1B1) or (SLCO1A2) or (SLCO1C1) | 12507753, 9007731, 9334206
17-beta-D-glucuronide transport (ATP-dependent) | H2O [cytosol] + ATP [cytosol] + 17beta-estradiol 3-glucosiduronic acid [cytosol] => ADP [cytosol] + H+ [cytosol] + phosphate [cytosol] + 17beta-estradiol 3-glucosiduronic acid [extracellular space] | several | - | ABCC4 | 11447229, 12637526, 12835412
estrone 3-sulfate transport via bicarbonate countertransport | Bicarbonate [cytosol] + estrone 3-sulfate(1-) [extracellular space] <=> Bicarbonate [extracellular space] + estrone 3-sulfate(1-) [cytosol] | several | - | (SLCO2B1) or (SLCO1B1) or (SLCO1C1) or (SLCO1A2) or (SLCO3A1) or (SLCO4A1) or (SLCO1B3) | 12507753, 9007731, 9334206
Organic anion transporter 5 Utilized transport | estrone 3-sulfate(1-) [extracellular space] <=> estrone 3-sulfate(1-) [cytosol] | several | - | - | 11023036, 12739169, 12856180, 12883891, 1554704, 18021224, 4553030, 793184, 8725559, 8781017
bicarbonate transport (Cl-/HCO3- exchange) | Bicarbonate [extracellular space] + Chloride [cytosol] <=> Bicarbonate [cytosol] + Chloride [extracellular space] | several | - | (SLC4A2) or (SLC4A9) or (SLC4A1) or (SLC4A3) or (SLC4A3) | 11302728, 12027221, 14722772
chloride transport via formate countertransport | Chloride [extracellular space] + 2 Formate [cytosol] => Chloride [cytosol] + 2 Formate [extracellular space] | several | - | SLC26A4 | 12759755
glycine reversible transport via sodium and chloride symport (2:1:1) | 2 Sodium [extracellular space] + Glycine [extracellular space] + Chloride [extracellular space] <=> 2 Sodium [cytosol] + Glycine [cytosol] + Chloride [cytosol] | several | - | (SLC6A9) or (SLC6A9) | 12719981
K+-Cl- cotransporter (NH4+) | Ammonium [extracellular space] + Chloride [extracellular space] <=> Ammonium [cytosol] + Chloride [cytosol] | several | - | (SLC12A4) or (SLC12A7) or (SLC12A6) | 10187864, 10347194, 10600773, 121106695, 12657561, 8663127
K+-Cl- cotransport | potassium [extracellular space] + Chloride [extracellular space] <=> potassium [cytosol] + Chloride [cytosol] | several | - | (SLC12A7) or (SLC12A5) or (SLC12A6) or (SLC12A4) | 10187864, 10347194, 10600773, 121106695, 12657561, 12739168, 8663127
bicarbonate transport (HCl/NaHCO3 exchange) | H+ [cytosol] + Bicarbonate [extracellular space] + Sodium [extracellular space] + Chloride [cytosol] <=> H+ [extracellular space] + Bicarbonate [cytosol] + Sodium [cytosol] + Chloride [extracellular space] | several | - | (SLC4A8) or (SLC4A10) | 14722772
chloride transport via bicarbonate countertransport (2:1) | Bicarbonate [cytosol] + 2 Chloride [extracellular space] => Bicarbonate [extracellular space] + 2 Chloride [cytosol] | several | - | (SLC26A6) or (SLC26A6) or (SLC26A6) | 12759755
Na+-K+-Cl- cotransport (NH4+) | Sodium [extracellular space] + Ammonium [extracellular space] + 2 Chloride [extracellular space] <=> Ammonium [cytosol] + Sodium [cytosol] + 2 Chloride [cytosol] | several | - | (SLC12A1) or (SLC12A2) | 10617769, 12657561, 12739168, 7629105, 8640224
Na+-K+-Cl- cotransport | Sodium [extracellular space] + potassium [extracellular space] + 2 Chloride [extracellular space] <=> Sodium [cytosol] + potassium [cytosol] + 2 Chloride [cytosol] | several | - | (SLC12A1) or (SLC12A2) | 10617769, 12657561, 12739168, 7629105, 8640224
sulfate transport via chloride countertransport (2:1) | Chloride [cytosol] + 2 sulfate [extracellular space] => Chloride [extracellular space] + 2 sulfate [cytosol] | several | - | (SLC26A6) or (SLC26A6) or (SLC26A6) | 12759755
chloride transport via iodide countertransport | Chloride [extracellular space] + 2 iodide [cytosol] => Chloride [cytosol] + 2 iodide [extracellular space] | several | - | SLC26A4 | 12759755
Major Facilitator(MFS) TCDB:2.A.1.14.6 | Chloride [extracellular space] <=> Chloride [cytosol] | several | - | SLC7A9 | 12811560
glycine reversible transport via sodium and chloride symport (3:1:1) | 3 Sodium [extracellular space] + Glycine [extracellular space] + Chloride [extracellular space] <=> 3 Sodium [cytosol] + Glycine [cytosol] + Chloride [cytosol] | several | - | SLC6A5 | 12719981
D-alanine/glycine reversible exchange | D-alanine [extracellular space] + Glycine [cytosol] <=> D-alanine [cytosol] + Glycine [extracellular space] | several | - | (SLC7A10) and (SLC3A2) | 10734121, 10863037, 14770310
L-alanine/glutamine reversible exchange | D-alanine [extracellular space] + L-glutamine [cytosol] <=> D-alanine [cytosol] + L-glutamine [extracellular space] | several | - | (SLC7A10) and (SLC3A2) | 10734121, 10863037, 14770310
D-alanine transport via proton symport | H+ [extracellular space] + D-alanine [extracellular space] <=> H+ [cytosol] + D-alanine [cytosol] | several | - | SLC36A1 | 11390972, 11959859
exit of D-alanine from the enterocytes | D-alanine [cytosol] => D-alanine [extracellular space] | several | - | - | -
L-alanine/glutamine reversible exchange | L-alanine [extracellular space] + L-glutamine [cytosol] <=> L-alanine [cytosol] + L-glutamine [extracellular space] | several | - | (SLC3A2) and (SLC7A10) | 10734121, 10863037, 14770310
L-alanine/glycine reversible exchange | L-alanine [extracellular space] + Glycine [cytosol] <=> L-alanine [cytosol] + Glycine [extracellular space] | several | - | (SLC7A10) and (SLC3A2) | 10734121, 10863037, 14770310
L-alanine reversible transport via proton symport | H+ [extracellular space] + L-alanine [extracellular space] <=> H+ [cytosol] + L-alanine [cytosol] | several | - | SLC36A1 | 11390972, 11959859
Alanine transport (Na, H coupled) | H+ [cytosol] + 2 Sodium [extracellular space] + L-alanine [extracellular space] <=> H+ [extracellular space] + 2 Sodium [cytosol] + L-alanine [cytosol] | several | - | (SLC38A5) or (SLC38A3) | 10823827, 12845534
L-alanine/L-asparagine Na-dependent exchange (Asn-L in) | Sodium [extracellular space] + L-alanine [cytosol] + L-asparagine [extracellular space] => Sodium [cytosol] + L-alanine [extracellular space] + L-asparagine [cytosol] | several | - | SLC1A5 | 14530974
L-alanine/L-asparagine Na-dependent exchange (Ala-L in) | Sodium [extracellular space] + L-alanine [extracellular space] + L-asparagine [cytosol] => Sodium [cytosol] + L-alanine [cytosol] + L-asparagine [extracellular space] | several | - | SLC1A5 | 14530974
L-alanine/L-cysteine Na-dependent exchange (Cys-L in) | Sodium [extracellular space] + L-alanine [cytosol] + L-cysteine [extracellular space] => Sodium [cytosol] + L-alanine [extracellular space] + L-cysteine [cytosol] | several | - | (SLC1A4) or (SLC1A5) | 14530974
L-alanine/L-cysteine Na-dependent exchange (Ala-L in) | Sodium [extracellular space] + L-alanine [extracellular space] + L-cysteine [cytosol] => Sodium [cytosol] + L-alanine [cytosol] + L-cysteine [extracellular space] | several | - | (SLC1A4) or (SLC1A5) | 14530974
L-alanine/L-glutamine Na-dependent exchange (Gln-L in) | Sodium [extracellular space] + L-alanine [cytosol] + L-glutamine [extracellular space] => Sodium [cytosol] + L-alanine [extracellular space] + L-glutamine [cytosol] | several | - | SLC1A5 | 14530974
L-alanine/L-glutamine Na-dependent exchange (Ala-L in) | Sodium [extracellular space] + L-alanine [extracellular space] + L-glutamine [cytosol] => Sodium [cytosol] + L-alanine [cytosol] + L-glutamine [extracellular space] | several | - | SLC1A5 | 14530974
L-alanine/L-serine Na-dependent exchange (Ser-L in) | Sodium [extracellular space] + L-alanine [cytosol] + L-serine [extracellular space] => Sodium [cytosol] + L-alanine [extracellular space] + L-serine [cytosol] | several | - | (SLC1A4) or (SLC1A5) | 14530974
L-alanine/L-serine Na-dependent exchange (Ala-L in) | Sodium [extracellular space] + L-alanine [extracellular space] + L-serine [cytosol] => Sodium [cytosol] + L-alanine [cytosol] + L-serine [extracellular space] | several | - | (SLC1A4) or (SLC1A5) | 14530974
L-alanine/L-threonine Na-dependent exchange (Thr-L in) | Sodium [extracellular space] + L-alanine [cytosol] + L-threonine [extracellular space] => Sodium [cytosol] + L-alanine [extracellular space] + L-threonine [cytosol] | several | - | (SLC1A4) or (SLC1A5) | 14530974
Alanine-Sodium symporter | Sodium [extracellular space] + L-alanine [extracellular space] => Sodium [cytosol] + L-alanine [cytosol] | several | - | (SLC38A2) or (SLC7A2) or (SLC6A14) or (SLC7A1) or (SLC38A1) or (SLC38A4) or (SLC7A3) | 10747860, 10891391, 10930503, 11325958, 11342143, 11414754, 11591158, 11891586, 12049641, 1348489, 14770310, 7534987, 8954799
Amino Acid-Polyamine-Organocation (APC) TCDB:2.A.3.8.1 | L-alanine [extracellular space] + L-serine [cytosol] <=> L-alanine [cytosol] + L-serine [extracellular space] | several | - | - | 14770309, 14770310
Amino Acid-Polyamine-Organocation (APC) TCDB:2.A.3.8.1 | L-alanine [extracellular space] + L-methionine [cytosol] <=> L-alanine [cytosol] + L-methionine [extracellular space] | several | - | - | 14770309, 14770310
Amino Acid-Polyamine-Organocation (APC) TCDB:2.A.3.8.1 | L-alanine [extracellular space] + L-tryptophan [cytosol] <=> L-alanine [cytosol] + L-tryptophan [extracellular space] | several | - | - | 14770309, 14770310
Amino Acid-Polyamine-Organocation (APC) TCDB:2.A.3.8.1 | L-alanine [extracellular space] + L-phenylalanine [cytosol] <=> L-alanine [cytosol] + L-phenylalanine [extracellular space] | several | - | - | 14770309, 14770310
Amino Acid-Polyamine-Organocation (APC) TCDB:2.A.3.8.1 | L-alanine [extracellular space] + L-tyrosine [cytosol] <=> L-alanine [cytosol] + L-tyrosine [extracellular space] | several | - | - | 14770309, 14770310
Amino Acid-Polyamine-Organocation (APC) TCDB:2.A.3.8.1 | L-alanine [extracellular space] + L-cysteine [cytosol] <=> L-alanine [cytosol] + L-cysteine [extracellular space] | several | - | - | 14770309, 14770310
Amino Acid-Polyamine-Organocation (APC) TCDB:2.A.3.8.1 | L-alanine [extracellular space] + L-leucine [cytosol] <=> L-alanine [cytosol] + L-leucine [extracellular space] | several | - | - | 14770309, 14770310
Amino Acid-Polyamine-Organocation (APC) TCDB:2.A.3.8.1 | L-alanine [extracellular space] + L-proline [cytosol] <=> L-alanine [cytosol] + L-proline [extracellular space] | several | - | - | 14770309, 14770310
Amino Acid-Polyamine-Organocation (APC) TCDB:2.A.3.8.1 | L-alanine [extracellular space] + L-asparagine [cytosol] <=> L-alanine [cytosol] + L-asparagine [extracellular space] | several | - | - | 14770309, 14770310
Amino Acid-Polyamine-Organocation (APC) TCDB:2.A.3.8.1 | L-alanine [extracellular space] + L-valine [cytosol] <=> L-alanine [cytosol] + L-valine [extracellular space] | several | - | - | 14770309, 14770310
Amino Acid-Polyamine-Organocation (APC) TCDB:2.A.3.8.1 | L-alanine [extracellular space] + L-threonine [cytosol] <=> L-alanine [cytosol] + L-threonine [extracellular space] | several | - | - | 14770309, 14770310
Amino Acid-Polyamine-Organocation (APC) TCDB:2.A.3.8.1 | L-alanine [extracellular space] + L-homoserine [cytosol] <=> L-alanine [cytosol] + L-homoserine [extracellular space] | several | - | - | 14770309, 14770310
Amino Acid-Polyamine-Organocation (APC) TCDB:2.A.3.8.1 | L-alanine [extracellular space] + L-isoleucine [cytosol] <=> L-alanine [cytosol] + L-isoleucine [extracellular space] | several | - | - | 14770309, 14770310
Y+LAT2 Utilized transport | Sodium [extracellular space] + L-alanine [cytosol] + Glycine [extracellular space] => Sodium [cytosol] + L-alanine [extracellular space] + Glycine [cytosol] | several | - | SLC7A5 | 14770309, 14770310
L-alanine/L-threonine Na-dependent exchange (Ala-L in) | Sodium [extracellular space] + L-alanine [extracellular space] + L-threonine [cytosol] => Sodium [cytosol] + L-alanine [cytosol] + L-threonine [extracellular space] | several | - | (SLC1A4) or (SLC1A5) | 14530974
Y+LAT2 Utilized transport | Sodium [extracellular space] + L-alanine [cytosol] + L-methionine [extracellular space] => Sodium [cytosol] + L-alanine [extracellular space] + L-methionine [cytosol] | several | - | SLC7A5 | 14770309, 14770310
Y+LAT2 Utilized transport | Sodium [extracellular space] + L-alanine [extracellular space] + Glycine [cytosol] => Sodium [cytosol] + L-alanine [cytosol] + Glycine [extracellular space] | several | - | SLC7A5 | 14770309, 14770310
Y+LAT2 Utilized transport | Sodium [extracellular space] + L-alanine [cytosol] + L-tryptophan [extracellular space] => Sodium [cytosol] + L-alanine [extracellular space] + L-tryptophan [cytosol] | several | - | SLC7A5 | 14770309, 14770310
Y+LAT2 Utilized transport | Sodium [extracellular space] + L-alanine [extracellular space] + L-methionine [cytosol] => Sodium [cytosol] + L-alanine [cytosol] + L-methionine [extracellular space] | several | - | SLC7A5 | 14770309, 14770310
Y+LAT2 Utilized transport | Sodium [extracellular space] + L-alanine [cytosol] + L-phenylalanine [extracellular space] => Sodium [cytosol] + L-alanine [extracellular space] + L-phenylalanine [cytosol] | several | - | SLC7A6 | 14770309, 14770310
Y+LAT2 Utilized transport | Sodium [extracellular space] + L-alanine [extracellular space] + L-tryptophan [cytosol] => Sodium [cytosol] + L-alanine [cytosol] + L-tryptophan [extracellular space] | several | - | SLC7A5 | 14770309, 14770310
Y+LAT2 Utilized transport | Sodium [extracellular space] + L-alanine [cytosol] + L-tyrosine [extracellular space] => Sodium [cytosol] + L-alanine [extracellular space] + L-tyrosine [cytosol] | several | - | SLC7A6 | 14770309, 14770310
Y+LAT2 Utilized transport | Sodium [extracellular space] + L-alanine [extracellular space] + L-phenylalanine [cytosol] => Sodium [cytosol] + L-alanine [cytosol] + L-phenylalanine [extracellular space] | several | - | SLC7A5 | 14770309, 14770310
Y+LAT2 Utilized transport | Sodium [extracellular space] + L-alanine [cytosol] + L-leucine [extracellular space] => Sodium [cytosol] + L-alanine [extracellular space] + L-leucine [cytosol] | several | - | SLC7A6 | 14770309, 14770310
Y+LAT2 Utilized transport | Sodium [extracellular space] + L-alanine [extracellular space] + L-tyrosine [cytosol] => Sodium [cytosol] + L-alanine [cytosol] + L-tyrosine [extracellular space] | several | - | SLC7A5 | 14770309, 14770310
Y+LAT2 Utilized transport | Sodium [extracellular space] + L-alanine [cytosol] + L-proline [extracellular space] => Sodium [cytosol] + L-alanine [extracellular space] + L-proline [cytosol] | several | - | SLC7A6 | 14770309, 14770310
Y+LAT2 Utilized transport | Sodium [extracellular space] + L-alanine [extracellular space] + L-leucine [cytosol] => Sodium [cytosol] + L-alanine [cytosol] + L-leucine [extracellular space] | several | - | SLC7A5 | 14770309, 14770310
Y+LAT2 Utilized transport | Sodium [extracellular space] + L-alanine [cytosol] + L-valine [extracellular space] => Sodium [cytosol] + L-alanine [extracellular space] + L-valine [cytosol] | several | - | SLC7A6 | 14770309, 14770310
Y+LAT2 Utilized transport | Sodium [extracellular space] + L-alanine [extracellular space] + L-proline [cytosol] => Sodium [cytosol] + L-alanine [cytosol] + L-proline [extracellular space] | several | - | SLC7A5 | 14770309, 14770310
Y+LAT2 Utilized transport | Sodium [extracellular space] + L-alanine [cytosol] + L-homoserine [extracellular space] => Sodium [cytosol] + L-alanine [extracellular space] + L-homoserine [cytosol] | several | - | SLC7A6 | 14770309, 14770310
Y+LAT2 Utilized transport | Sodium [extracellular space] + L-alanine [extracellular space] + L-valine [cytosol] => Sodium [cytosol] + L-alanine [cytosol] + L-valine [extracellular space] | several | - | SLC7A5 | 14770309, 14770310
Y+LAT2 Utilized transport | Sodium [extracellular space] + L-alanine [cytosol] + L-isoleucine [extracellular space] => Sodium [cytosol] + L-alanine [extracellular space] + L-isoleucine [cytosol] | several | - | SLC7A6 | 14770309, 14770310
Y+LAT2 Utilized transport | Sodium [extracellular space] + L-alanine [extracellular space] + L-homoserine [cytosol] => Sodium [cytosol] + L-alanine [cytosol] + L-homoserine [extracellular space] | several | - | SLC7A5 | 14770309, 14770310
Amino Acid-Polyamine-Organocation (APC) TCDB:2.A.3.8.15 | L-alanine [cytosol] + L-lysinium(1+) [extracellular space] => L-alanine [extracellular space] + L-lysinium(1+) [cytosol] | several | - | SLC7A6 | 14770309, 14770310
Y+LAT2 Utilized transport | Sodium [extracellular space] + L-alanine [extracellular space] + L-isoleucine [cytosol] => Sodium [cytosol] + L-alanine [cytosol] + L-isoleucine [extracellular space] | several | - | SLC7A5 | 14770309, 14770310
Amino Acid-Polyamine-Organocation (APC) TCDB:2.A.3.8.15 | L-alanine [cytosol] + L-argininium(1+) [extracellular space] => L-alanine [extracellular space] + L-argininium(1+) [cytosol] | several | - | SLC7A6 | 14770309, 14770310
Y+LAT2 Utilized transport | Sodium [extracellular space] + L-alanine [extracellular space] + L-lysinium(1+) [cytosol] => Sodium [cytosol] + L-alanine [cytosol] + L-lysinium(1+) [extracellular space] | several | - | SLC7A6 | 14770309, 14770310
Amino Acid-Polyamine-Organocation (APC) TCDB:2.A.3.8.15 | L-alanine [cytosol] + L-histidine [extracellular space] => L-alanine [extracellular space] + L-histidine [cytosol] | several | - | SLC7A6 | 14770309, 14770310
Y+LAT2 Utilized transport | Sodium [extracellular space] + L-alanine [extracellular space] + L-argininium(1+) [cytosol] => Sodium [cytosol] + L-alanine [cytosol] + L-argininium(1+) [extracellular space] | several | - | SLC7A6 | 14770309, 14770310
Amino Acid-Polyamine-Organocation (APC) TCDB:2.A.3.8.15 | L-alanine [cytosol] + L-citrulline [extracellular space] => L-alanine [extracellular space] + L-citrulline [cytosol] | several | - | SLC7A6 | 14770309, 14770310
Y+LAT2 Utilized transport | Sodium [extracellular space] + Ornithine [cytosol] + L-alanine [extracellular space] => Sodium [cytosol] + L-alanine [cytosol] + Ornithine [extracellular space] | several | - | SLC7A6 | 14770309, 14770310
Hydrolysis of Alanylalanine | H2O + D-Alanyl-D-alanine <=> 2 L-alanine | cytosol | - | CNDP1 or CNDP2 | 6993048, 4919261, 20178671, 12473676
transport of L-Cystine into the cell in exchange for L-Alanine by b0,+AT transporter at the apical surfaces of the membranes of small intestine and renal cells. | L-alanine [cytosol] + L-cystine [extracellular space] => L-alanine [extracellular space] + L-cystine [cytosol] | several | - | SLC7A9 and SLC3A1 | 10958334, 19184091, 18195088, 11546643
Y+LAT2 Utilized transport | Sodium [extracellular space] + L-alanine [extracellular space] + L-histidine [cytosol] => Sodium [cytosol] + L-alanine [cytosol] + L-histidine [extracellular space] | several | - | SLC7A6 | 14770309, 14770310
transport of L-Ornithine into the cell in exchange for L-Alanine by b0,+AT transporter at the apical surfaces of the membranes of small intestine and renal cells. | L-alanine [cytosol] + Ornithine [extracellular space] => Ornithine [cytosol] + L-alanine [extracellular space] | several | - | SLC7A9 and SLC3A1 | 10958334, 19184091, 18195088, 11546643
Y+LAT2 Utilized transport | Sodium [extracellular space] + L-alanine [extracellular space] + L-citrulline [cytosol] => Sodium [cytosol] + L-alanine [cytosol] + L-citrulline [extracellular space] | several | - | SLC7A6 | 14770309, 14770310
Amino Acid-Polyamine-Organocation (APC) TCDB:2.A.3.3.2 | L-citrulline [cytosol] <=> L-citrulline [extracellular space] | several | - | (AA177072.1) or (FASN) or (OXSM) | 10049700, 10072483, 10391915, 10574970, 11004451, 11311135, 11389679, 11557028, 11564694, 11742812, 11827462, 12117417, 12824232, 12883891, 14574404, 14770310, 15465786, 16082501, 16288981, 17466261, 1904693, 4424190, 6432599, 7690540, 7718542, 9751058, 9759917, 9868191
Amino Acid-Polyamine-Organocation (APC) TCDB:2.A.3.8.15 | L-citrulline [cytosol] + Ornithine [extracellular space] <=> Ornithine [cytosol] + L-citrulline [extracellular space] | several | - | - | 14770309, 14770310
Y+LAT2 Utilized transport | L-lysinium(1+) [extracellular space] + L-citrulline [cytosol] <=> L-lysinium(1+) [cytosol] + L-citrulline [extracellular space] | several | - | SLC7A5 | 14770309, 14770310
Y+LAT2 Utilized transport | L-argininium(1+) [extracellular space] + L-citrulline [cytosol] <=> L-argininium(1+) [cytosol] + L-citrulline [extracellular space] | several | - | SLC7A5 | 14770309, 14770310
Y+LAT2 Utilized transport | Ornithine [cytosol] + L-argininium(1+) [extracellular space] <=> L-argininium(1+) [cytosol] + Ornithine [extracellular space] | several | - | SLC7A5 | 14770309, 14770310
Y+LAT2 Utilized transport | L-argininium(1+) [extracellular space] + L-histidine [cytosol] <=> L-argininium(1+) [cytosol] + L-histidine [extracellular space] | several | - | SLC7A5 | 14770309, 14770310
Y+LAT2 Utilized transport | Sodium [extracellular space] + Glycine [extracellular space] + L-argininium(1+) [cytosol] => Sodium [cytosol] + Glycine [cytosol] + L-argininium(1+) [extracellular space] | several | - | SLC7A6 | 14770309, 14770310
Arginine/Lysine exchanger (Arg in) | L-lysinium(1+) [cytosol] + L-argininium(1+) [extracellular space] => L-argininium(1+) [cytosol] + L-lysinium(1+) [extracellular space] | several | - | SLC7A6 and SLC3A2 | 14770310
Y+LAT2 Utilized transport | Sodium [extracellular space] + L-glutamine [extracellular space] + L-argininium(1+) [cytosol] => Sodium [cytosol] + L-glutamine [cytosol] + L-argininium(1+) [extracellular space] | several | - | SLC7A6 | 14770309, 14770310
L-arginine transport in via sodium symport | Sodium [extracellular space] + L-argininium(1+) [extracellular space] => Sodium [cytosol] + L-argininium(1+) [cytosol] | several | - | SLC6A14 | 11133652, 12719981
Y+LAT2 Utilized transport | Sodium [extracellular space] + L-serine [extracellular space] + L-argininium(1+) [cytosol] => Sodium [cytosol] + L-serine [cytosol] + L-argininium(1+) [extracellular space] | several | - | SLC7A6 | 14770309, 14770310
L-arginine transport via diffusion (extracellular to cytosol) | L-argininium(1+) [extracellular space] => L-argininium(1+) [cytosol] | several | - | (SLC7A1) or (SLC7A2) or (SLC38A4) or (SLC7A3) | 11342143, 11414754, 11591158, 11891586, 12049641, 1348489, 14770310, 7534987, 8954799
Y+LAT2 Utilized transport | Sodium [extracellular space] + L-argininium(1+) [cytosol] + L-methionine [extracellular space] => Sodium [cytosol] + L-argininium(1+) [extracellular space] + L-methionine [cytosol] | several | - | SLC7A6 | 14770309, 14770310
Amino Acid-Polyamine-Organocation (APC) TCDB:2.A.3.8.15 | Glycine [cytosol] + L-argininium(1+) [extracellular space] => Glycine [extracellular space] + L-argininium(1+) [cytosol] | several | - | SLC7A6 | 14770309, 14770310
Y+LAT2 Utilized transport | Sodium [extracellular space] + L-argininium(1+) [cytosol] + L-tryptophan [extracellular space] => Sodium [cytosol] + L-argininium(1+) [extracellular space] + L-tryptophan [cytosol] | several | - | SLC7A6 | 14770309, 14770310
Amino Acid-Polyamine-Organocation (APC) TCDB:2.A.3.8.15 | L-glutamine [cytosol] + L-argininium(1+) [extracellular space] => L-glutamine [extracellular space] + L-argininium(1+) [cytosol] | several | - | SLC7A6 | 14770309, 14770310
Y+LAT2 Utilized transport | Sodium [extracellular space] + L-argininium(1+) [cytosol] + L-phenylalanine [extracellular space] => Sodium [cytosol] + L-argininium(1+) [extracellular space] + L-phenylalanine [cytosol] | several | - | SLC7A6 | 14770309, 14770310
Amino Acid-Polyamine-Organocation (APC) TCDB:2.A.3.8.15 | L-serine [cytosol] + L-argininium(1+) [extracellular space] => L-serine [extracellular space] + L-argininium(1+) [cytosol] | several | - | SLC7A6 | 14770309, 14770310
Y+LAT2 Utilized transport | Sodium [extracellular space] + L-argininium(1+) [cytosol] + L-tyrosine [extracellular space] => Sodium [cytosol] + L-argininium(1+) [extracellular space] + L-tyrosine [cytosol] | several | - | SLC7A6 | 14770309, 14770310
Amino Acid-Polyamine-Organocation (APC) TCDB:2.A.3.8.15 | L-argininium(1+) [extracellular space] + L-methionine [cytosol] => L-argininium(1+) [cytosol] + L-methionine [extracellular space] | several | - | SLC7A6 | 14770309, 14770310
Y+LAT2 Utilized transport | Sodium [extracellular space] + L-cysteine [extracellular space] + L-argininium(1+) [cytosol] => Sodium [cytosol] + L-cysteine [cytosol] + L-argininium(1+) [extracellular space] | several | - | SLC7A6 | 14770309, 14770310
Amino Acid-Polyamine-Organocation (APC) TCDB:2.A.3.8.15 | L-argininium(1+) [extracellular space] + L-tryptophan [cytosol] => L-argininium(1+) [cytosol] + L-tryptophan [extracellular space] | several | - | SLC7A6 | 14770309, 14770310
Y+LAT2 Utilized transport | Sodium [extracellular space] + L-argininium(1+) [cytosol] + L-leucine [extracellular space] => Sodium [cytosol] + L-argininium(1+) [extracellular space] + L-leucine [cytosol] | several | - | SLC7A6 | 14770309, 14770310
Amino Acid-Polyamine-Organocation (APC) TCDB:2.A.3.8.15 | L-argininium(1+) [extracellular space] + L-phenylalanine [cytosol] => L-argininium(1+) [cytosol] + L-phenylalanine [extracellular space] | several | - | SLC7A6 | 14770309, 14770310
Y+LAT2 Utilized transport | Sodium [extracellular space] + L-argininium(1+) [cytosol] + L-proline [extracellular space] => Sodium [cytosol] + L-argininium(1+) [extracellular space] + L-proline [cytosol] | several | - | SLC7A6 | 14770309, 14770310
Amino Acid-Polyamine-Organocation (APC) TCDB:2.A.3.8.15 | L-argininium(1+) [extracellular space] + L-tyrosine [cytosol] => L-argininium(1+) [cytosol] + L-tyrosine [extracellular space] | several | - | SLC7A6 | 14770309, 14770310
Y+LAT2 Utilized transport | Sodium [extracellular space] + L-asparagine [extracellular space] + L-argininium(1+) [cytosol] => Sodium [cytosol] + L-asparagine [cytosol] + L-argininium(1+) [extracellular space] | several | - | SLC7A6 | 14770309, 14770310
Amino Acid-Polyamine-Organocation (APC) TCDB:2.A.3.8.15 | L-cysteine [cytosol] + L-argininium(1+) [extracellular space] => L-cysteine [extracellular space] + L-argininium(1+) [cytosol] | several | - | SLC7A6 | 14770309, 14770310
Y+LAT2 Utilized transport | Sodium [extracellular space] + L-argininium(1+) [cytosol] + L-valine [extracellular space] => Sodium [cytosol] + L-argininium(1+) [extracellular space] + L-valine [cytosol] | several | - | SLC7A6 | 14770309, 14770310
Amino Acid-Polyamine-Organocation (APC) TCDB:2.A.3.8.15 | L-argininium(1+) [extracellular space] + L-leucine [cytosol] => L-argininium(1+) [cytosol] + L-leucine [extracellular space] | several | - | SLC7A6 | 14770309, 14770310
Y+LAT2 Utilized transport | Sodium [extracellular space] + L-threonine [extracellular space] + L-argininium(1+) [cytosol] => Sodium [cytosol] + L-threonine [cytosol] + L-argininium(1+) [extracellular space] | several | - | SLC7A6 | 14770309, 14770310
Amino Acid-Polyamine-Organocation (APC) TCDB:2.A.3.8.15 | L-argininium(1+) [extracellular space] + L-proline [cytosol] => L-argininium(1+) [cytosol] + L-proline [extracellular space] | several | - | SLC7A6 | 14770309, 14770310
Y+LAT2 Utilized transport | Sodium [extracellular space] + L-argininium(1+) [cytosol] + L-homoserine [extracellular space] => Sodium [cytosol] + L-argininium(1+) [extracellular space] + L-homoserine [cytosol] | several | - | SLC7A6 | 14770309, 14770310
Amino Acid-Polyamine-Organocation (APC) TCDB:2.A.3.8.15 | L-asparagine [cytosol] + L-argininium(1+) [extracellular space] => L-asparagine [extracellular space] + L-argininium(1+) [cytosol] | several | - | SLC7A6 | 14770309, 14770310
Y+LAT2 Utilized transport | Sodium [extracellular space] + L-argininium(1+) [cytosol] + L-isoleucine [extracellular space] => Sodium [cytosol] + L-argininium(1+) [extracellular space] + L-isoleucine [cytosol] | several | - | SLC7A6 | 14770309, 14770310
Amino Acid-Polyamine-Organocation (APC) TCDB:2.A.3.8.15 | L-argininium(1+) [extracellular space] + L-valine [cytosol] => L-argininium(1+) [cytosol] + L-valine [extracellular space] | several | - | SLC7A6 | 14770309, 14770310
transport of Alanine by y+LAT1 or y+LAT2 with co-transporter of h in small intestine and kidney | H+ [extracellular space] + L-alanine [extracellular space] + L-argininium(1+) [cytosol] => H+ [cytosol] + L-alanine [cytosol] + L-argininium(1+) [extracellular space] | several | - | (SLC7A7 or SLC7A6) and (SLC3A2) | 11546643, 18195088
Amino Acid-Polyamine-Organocation (APC) TCDB:2.A.3.8.15 | L-threonine [cytosol] + L-argininium(1+) [extracellular space] => L-threonine [extracellular space] + L-argininium(1+) [cytosol] | several | - | SLC7A6 | 14770309, 14770310
transport of Glutamine by y+LAT1 or y+LAT2 with co-transporter of h in small intestine and kidney | H+ [extracellular space] + L-glutamine [extracellular space] + L-argininium(1+) [cytosol] => H+ [cytosol] + L-glutamine [cytosol] + L-argininium(1+) [extracellular space] | several | - | (SLC7A7 or SLC7A6) and (SLC3A2) | 11546643, 18195088
Amino Acid-Polyamine-Organocation (APC) TCDB:2.A.3.8.15 | L-argininium(1+) [extracellular space] + L-homoserine [cytosol] => L-argininium(1+) [cytosol] + L-homoserine [extracellular space] | several | - | SLC7A6 | 14770309, 14770310
Transport of L-Histidine by y+LAT1 or y+LAT2 transporters in small intestine and kidney | Sodium [extracellular space] + L-argininium(1+) [cytosol] + L-histidine [extracellular space] => Sodium [cytosol] + L-argininium(1+) [extracellular space] + L-histidine [cytosol] | several | - | (SLC7A7 or SLC7A6) and (SLC3A2) | 11546643, 18195088
Amino Acid-Polyamine-Organocation (APC) TCDB:2.A.3.8.15 | L-argininium(1+) [extracellular space] + L-isoleucine [cytosol] => L-argininium(1+) [cytosol] + L-isoleucine [extracellular space] | several | - | SLC7A6 | 14770309, 14770310
Transport of Histidine by y+LAT1 or y+LAT2 with co-transporter of h in small intestine and kidney | H+ [extracellular space] + L-argininium(1+) [cytosol] + L-histidine [extracellular space] => H+ [cytosol] + L-argininium(1+) [extracellular space] + L-histidine [cytosol] | several | - | (SLC7A7 or SLC7A6) and (SLC3A2) | 11546643, 18195088
transport of L-Arginine into the intestinal cells by ATB0 transporter | 2 Sodium [extracellular space] + L-argininium(1+) [extracellular space] + Chloride [extracellular space] => 2 Sodium [cytosol] + L-argininium(1+) [cytosol] + Chloride [cytosol] | several | - | SLC6A14 | 18195088
transport of Leucine by y+LAT1 or y+LAT2 with co-transporter of h in small intestine and kidney | H+ [extracellular space] + L-argininium(1+) [cytosol] + L-leucine [extracellular space] => H+ [cytosol] + L-argininium(1+) [extracellular space] + L-leucine [cytosol] | several | - | (SLC7A7 or SLC7A6) and (SLC3A2) | 11546643, 18195088
L-leucine transport via diffusion (extracellular to cytosol) | L-leucine [extracellular space] <=> L-leucine [cytosol] | several | - | (SLC43A1) or (SLC43A2) | 12930836, 14624363, 15659399
Methionine/Leucine exchange (Met in) | L-methionine [extracellular space] + L-leucine [cytosol] => L-methionine [cytosol] + L-leucine [extracellular space] | several | - | SLC3A2 and SLC7A5 | 14770310
L-leucine transport in via sodium symport | Sodium [extracellular space] + L-leucine [extracellular space] => Sodium [cytosol] + L-leucine [cytosol] | several | - | (SLC38A1) or (SLC7A3) or (SLC3A2) or (SLC7A2) or (SLC7A1) or (SLC6A14) or (SLC38A4) | 10391915, 10891391, 11325958, 11342143, 11414754, 11591158, 11891586, 12049641, 1348489, 1376926, 14770310, 7534987, 8954799
Amino Acid-Polyamine-Organocation (APC) TCDB:2.A.3.8.1 | Glycine [extracellular space] + L-leucine [cytosol] <=> Glycine [cytosol] + L-leucine [extracellular space] | several | - | - | 14770309, 14770310
L-cysteine/glycine reversible exchanger | L-cysteine [cytosol] + Glycine [extracellular space] <=> L-cysteine [extracellular space] + Glycine [cytosol] | several | - | (SLC3A2) and (SLC7A8) or (SLC3A2) and (SLC7A8) or (SLC7A10) and (SLC3A2) | 10734121, 10863037, 14770310
L-cysteine/L-asparagine Na-dependent exchange (Cys-L in) | Sodium [extracellular space] + L-asparagine [cytosol] + L-cysteine [extracellular space] => Sodium [cytosol] + L-asparagine [extracellular space] + L-cysteine [cytosol] | several | - | SLC1A5 | 14530974

Subsystem: Transport, extracellular